Organism: Rattus norvegicus
Category: Metabolic

## Description
A triglyceride (TG, triacylglycerol, TAG, or triacylglyceride) is an ester derived from glycerol and three fatty acids. Triglycerides are the main constituents of body fat in humans and other animals, as well as vegetable fat. They are also present in the blood to enable the bidirectional transference of adipose fat and blood glucose from the liver, and are a major component of human skin oils (Wikipedia). De novo biosynthesis of triglycerides is also known as the phosphatidic acid pathway, and it is mainly associated with the liver and adipose tissue. All membrane-localized enzymes are coloured dark green in the image. First, dihydroxyacetone phosphate (or glycerone phosphate) from glycolysis is used by the cytosolic enzyme glycerol-3-phosphate dehydrogenase [NAD(+)] to synthesize sn-glycerol 3-phosphate. Second, the mitochondrial outer membrane enzyme glycerol-3-phosphate acyltransferase esterifies an acyl-group to the sn-1 position of sn-glycerol 3-phosphate to form 1-acyl-sn-glycerol 3-phosphate (lysophosphatidic acid or LPA). The next three steps are localized to the endoplasmic reticulum membrane. The enzyme 1-acyl-sn-glycerol-3-phosphate acyltransferase converts LPA into phosphatidic acid (1,2-diacyl-sn-glycerol 3-phosphate) by esterifying an acyl-group to the sn-2 position of the glycerol backbone. Next, magnesium-dependent phosphatidate phosphatase catalyzes the conversion of phosphatidic acid into diacylglycerol. Last, the enzyme diacylglycerol O-acyltransferase synthesizes triacylglycerol from diacylglycerol and a fatty acyl-CoA.

## Proteins
Glycerol-3-phosphate dehydrogenase [NAD(+)] (Gpd1l, D3ZAP9); Glycerol-3-phosphate acyltransferase 2, mitochondrial (Gpat2, D3ZI76); 1-acylglycerol-3-phosphate O-acyltransferase 1; Lipin 2; Diacylglycerol O-acyltransferase 1 (Dgat1, Q9ERM3)

## Metabolites
Coenzyme A; DG(19:0/i-24:0/0:0); Dihydroxyacetone phosphate; Glycerol 3-phosphate; Hydrogen Ion; Isopentadecanoyl-CoA; Isotetracosanoyl-CoA; LPA(19:0/0:0); NAD; NADH; Nonadecanoyl-CoA; PA(19:0/i-24:0); Phosphate; TG(19:0/i-24:0/i-15:0); Water

## Steps
1. NADH + Dihydroxyacetone phosphate + Hydrogen Ion => NAD + Glycerol 3-phosphate; catalyst: Glycerol-3-phosphate dehydrogenase [NAD(+)], cytoplasmic (Gpd1l)
2. Nonadecanoyl-CoA + Glycerol 3-phosphate => Coenzyme A + LPA(19:0/0:0); catalyst: Glycerol-3-phosphate acyltransferase 2, mitochondrial (Gpat2)
3. Transport: LPA(19:0/0:0) [Mitochondrial Outer Membrane] => LPA(19:0/0:0) [Endoplasmic Reticulum Membrane]
4. Isotetracosanoyl-CoA + LPA(19:0/0:0) => Coenzyme A + PA(19:0/i-24:0); catalyst: 1-acylglycerol-3-phosphate O-acyltransferase 1
5. Water + PA(19:0/i-24:0) => DG(19:0/i-24:0/0:0) + Phosphate; catalyst: Lipin 2
6. DG(19:0/i-24:0/0:0) + Isopentadecanoyl-CoA => Coenzyme A + TG(19:0/i-24:0/i-15:0); catalyst: Diacylglycerol O-acyltransferase (Dgat1)

## Linked pathways
Glycolysis via Dihydroxyacetone phosphate

Pathway: De Novo Triacylglycerol Biosynthesis TG(19:0/i-24:0/i-15:0) (SMP0105374, PW106415)